A KEGG organism pathway
Organism: Cobetia amphilecti (Prokaryotes > Bacteria > other Gammaproteobacteria > Cobetia) (part 4 of 8)
Derived from the reference map by orthology, which does not show that the pathway is active here.

[Reaction sequence 49]
Step 1: L-Glutamate <=> L-Glutamyl 5-phosphate. ATP + L-Glutamate <=> ADP + L-Glutamyl 5-phosphate (R00239, EC 2.7.2.11). Catalysed by glutamate 5-kinase: proB (LCW13_16315).
Step 2: L-Glutamyl 5-phosphate <=> L-Glutamate 5-semialdehyde. L-Glutamate 5-semialdehyde + Orthophosphate + NADP+ <=> L-Glutamyl 5-phosphate + NADPH + H+ (R03313, EC 1.2.1.41). Catalysed by glutamate-5-semialdehyde dehydrogenase: LCW13_04240.
Step 3: L-Glutamate 5-semialdehyde <=> (S)-1-Pyrroline-5-carboxylate. L-Glutamate 5-semialdehyde <=> (S)-1-Pyrroline-5-carboxylate + H2O (R03314). Non-enzymatic.
Step 4: (S)-1-Pyrroline-5-carboxylate <=> L-Proline. L-Proline + NADP+ <=> (S)-1-Pyrroline-5-carboxylate + NADPH + H+ (R01251, EC 1.5.1.2). Catalysed by pyrroline-5-carboxylate reductase: proC (LCW13_00970), LCW13_04015.

[Reaction sequence 50]
Step 1: alpha-D-Glucose <=> alpha-D-Glucose 6-phosphate. Reaction R01786 (glk), as in step 1 of reaction sequence 8.
Step 2: alpha-D-Glucose 6-phosphate <=> D-Glucose 1-phosphate. D-Glucose 1-phosphate <=> alpha-D-Glucose 6-phosphate (R00959, EC 5.4.2.2). Catalysed by phosphomannomutase / phosphoglucomutase: LCW13_15730.
Step 3: D-Glucose 1-phosphate <=> UDP-glucose. UTP + D-Glucose 1-phosphate <=> Diphosphate + UDP-glucose (R00289, EC 2.7.7.9). Catalysed by UTP--glucose-1-phosphate uridylyltransferase: galU (LCW13_08865).

[Reaction sequence 51]
Step 1: Choline <=> Betaine aldehyde. Choline + Acceptor <=> Betaine aldehyde + Reduced acceptor (R01025, EC 1.1.99.1). Catalysed by choline dehydrogenase: betA (LCW13_03255).
Step 2: Betaine aldehyde <=> Betaine. Betaine aldehyde + NAD+ + H2O <=> Betaine + NADH + 2 H+ (R02565, EC 1.2.1.8). Catalysed by betaine-aldehyde dehydrogenase: betB (LCW13_03260), LCW13_09555. Alternatively: Betaine aldehyde + NADP+ + H2O <=> Betaine + NADPH + 2 H+ (R02566, EC 1.2.1.8). Catalysed by betaine-aldehyde dehydrogenase: betB, LCW13_09555.

[Reaction sequence 52]
Step 1: Phosphatidylethanolamine <=> Phosphatidyl-N-methylethanolamine. S-Adenosyl-L-methionine + Phosphatidylethanolamine <=> S-Adenosyl-L-homocysteine + Phosphatidyl-N-methylethanolamine (R02056, EC 2.1.1.17). Catalysed by phosphatidylethanolamine/phosphatidyl-N-methylethanolamine N-methyltransferase: LCW13_14740.
Step 2: Phosphatidyl-N-methylethanolamine <=> Phosphatidyl-N-dimethylethanolamine. S-Adenosyl-L-methionine + Phosphatidyl-N-methylethanolamine <=> S-Adenosyl-L-homocysteine + Phosphatidyl-N-dimethylethanolamine (R03424, EC 2.1.1.71). Catalysed by phosphatidylethanolamine/phosphatidyl-N-methylethanolamine N-methyltransferase: LCW13_14740.
Step 3: Phosphatidyl-N-dimethylethanolamine <=> Phosphatidylcholine. S-Adenosyl-L-methionine + Phosphatidyl-N-dimethylethanolamine <=> S-Adenosyl-L-homocysteine + Phosphatidylcholine (R01320, EC 2.1.1.71). Catalysed by phosphatidylethanolamine/phosphatidyl-N-methylethanolamine N-methyltransferase: LCW13_14740.

[Reaction sequence 53]
Step 1: Phosphatidate <=> CDP-diacylglycerol. CTP + Phosphatidate <=> Diphosphate + CDP-diacylglycerol (R01799, EC 2.7.7.41). Catalysed by phosphatidate cytidylyltransferase: LCW13_15565.
Step 2: CDP-diacylglycerol <=> Phosphatidylserine. CDP-diacylglycerol + L-Serine <=> CMP + Phosphatidylserine (R01800, EC 2.7.8.8). Catalysed by CDP-diacylglycerol---serine O-phosphatidyltransferase: pssA (LCW13_16140).
Step 3: Phosphatidylserine <=> Phosphatidylethanolamine. Phosphatidylserine <=> Phosphatidylethanolamine + CO2 (R02055, EC 4.1.1.65). Catalysed by phosphatidylserine decarboxylase: asd (LCW13_05400).

[Reaction sequence 54]
Step 1: Carbamoyl phosphate + L-Ornithine <=> L-Citrulline. Carbamoyl phosphate + L-Ornithine <=> Orthophosphate + L-Citrulline (R01398, EC 2.1.3.3). Catalysed by ornithine carbamoyltransferase: argF (LCW13_12755).
Step 2: L-Citrulline + L-Aspartate <=> N-(L-Arginino)succinate. ATP + L-Citrulline + L-Aspartate <=> AMP + Diphosphate + N-(L-Arginino)succinate (R01954, EC 6.3.4.5). Catalysed by argininosuccinate synthase: LCW13_12740.
Step 3: N-(L-Arginino)succinate <=> L-Arginine + Fumarate. N-(L-Arginino)succinate <=> Fumarate + L-Arginine (R01086, EC 4.3.2.1). Catalysed by argininosuccinate lyase: argH (LCW13_00665).

[Reaction sequence 55]
Step 1: D-Fructose 6-phosphate <=> D-Mannose 6-phosphate. D-Mannose 6-phosphate <=> D-Fructose 6-phosphate (R00772, EC 5.3.1.8). Catalysed by mannose-1-phosphate guanylyltransferase / mannose-6-phosphate isomerase: LCW13_10665.
Step 2: D-Mannose 6-phosphate <=> D-Mannose 1-phosphate (R01818, EC 5.4.2.8). Catalysed by phosphomannomutase / phosphoglucomutase: LCW13_15730.
Step 3: D-Mannose 1-phosphate <=> GDP-mannose. GTP + D-Mannose 1-phosphate <=> Diphosphate + GDP-mannose (R00885, EC 2.7.7.13). Catalysed by mannose-1-phosphate guanylyltransferase / mannose-6-phosphate isomerase: LCW13_10665.

[Reaction sequence 56]
Step 1: L-Serine <=> O-Acetyl-L-serine. L-Serine + Acetyl-CoA <=> O-Acetyl-L-serine + CoA (R00586, EC 2.3.1.30). Catalysed by serine O-acetyltransferase: cysE (LCW13_14455).
Step 2: O-Acetyl-L-serine + Hydrogen sulfide <=> L-Cysteine. O-Acetyl-L-serine + Hydrogen sulfide <=> L-Cysteine + Acetate (R00897, EC 2.5.1.47). Catalysed by cysteine synthase: cysK (LCW13_02795), LCW13_14045.

[Reaction sequence 57]
Step 1: L-Glutamate <=> gamma-L-Glutamyl-L-cysteine. ATP + L-Glutamate + L-Cysteine <=> ADP + Orthophosphate + gamma-L-Glutamyl-L-cysteine (R00894, EC 6.3.2.2). Catalysed by glutamate---cysteine ligase: gshA (LCW13_13330).
Step 2: gamma-L-Glutamyl-L-cysteine <=> Glutathione. ATP + gamma-L-Glutamyl-L-cysteine + Glycine <=> ADP + Orthophosphate + Glutathione (R00497, EC 6.3.2.3). Catalysed by glutathione synthase: gshB (LCW13_00190).

[Reaction sequence 58]
Step 1: L-Proline <=> (S)-1-Pyrroline-5-carboxylate. L-Proline + Quinone <=> (S)-1-Pyrroline-5-carboxylate + Hydroquinone (R01253, EC 1.5.5.2). Catalysed by RHH-type transcriptional regulator, proline utilization regulon repressor / proline dehydrogenase / delta 1-pyrroline-5-carboxylate dehydrogenase: putA (LCW13_05720).
Step 2: (S)-1-Pyrroline-5-carboxylate <=> L-Glutamate 5-semialdehyde. L-Glutamate 5-semialdehyde <=> (S)-1-Pyrroline-5-carboxylate + H2O (R03314). Non-enzymatic.
Step 3: L-Glutamate 5-semialdehyde <=> L-Glutamate. L-Glutamate 5-semialdehyde + NADP+ + H2O <=> L-Glutamate + NADPH + H+ (R13148, EC 1.2.1.88). Catalysed by RHH-type transcriptional regulator, proline utilization regulon repressor / proline dehydrogenase / delta 1-pyrroline-5-carboxylate dehydrogenase: putA.

[Reaction sequence 59]
Step 1: UDP-glucose <=> UDP-glucuronate. UDP-glucose + H2O + 2 NAD+ <=> UDP-glucuronate + 2 NADH + 2 H+ (R00286, EC 1.1.1.22). Catalysed by UDPglucose 6-dehydrogenase: LCW13_08870, LCW13_10820, LCW13_11520, LCW13_12165.
Step 2: UDP-glucuronate <=> UDP-D-galacturonate (R01385, EC 5.1.3.6). Catalysed by UDP-glucuronate 4-epimerase: LCW13_06505, LCW13_10825.

[Reaction sequence 60 (genes listed for only part of it)]
Step 1: S,S-Dimethyl-beta-propiothetin <=> Dimethyl sulfide + 3-Hydroxypropanoate. Reaction R13452. No gene is listed for this step.
Step 2: 3-Hydroxypropanoate <=> 3-Oxopropanoate. Reaction R13457. No gene is listed for this step.
Step 3: 3-Oxopropanoate <=> Acetyl-CoA. 3-Oxopropanoate + CoA + NAD+ <=> Acetyl-CoA + CO2 + NADH + H+ (R00705, EC 1.2.1.18, 1.2.1.27). Catalysed by malonate-semialdehyde dehydrogenase (acetylating) / methylmalonate-semialdehyde dehydrogenase: LCW13_06955, LCW13_07620, LCW13_10555, LCW13_12495. Alternatively: 3-Oxopropanoate + CoA + NADP+ <=> Acetyl-CoA + CO2 + NADPH + H+ (R00706, EC 1.2.1.18). Catalysed by malonate-semialdehyde dehydrogenase (acetylating) / methylmalonate-semialdehyde dehydrogenase: LCW13_06955, LCW13_07620, LCW13_10555, LCW13_12495.

[Reaction sequence 61 (genes listed for only part of it)]
Step 1: L-Methionine <=> S-Adenosyl-L-methionine. Orthophosphate + Diphosphate + S-Adenosyl-L-methionine <=> ATP + L-Methionine + H2O (R00177, EC 2.5.1.6). Catalysed by S-adenosylmethionine synthetase: metK (LCW13_16835).
Step 2: S-Adenosyl-L-methionine <=> S-Adenosylmethioninamine. S-Adenosyl-L-methionine + H+ <=> S-Adenosylmethioninamine + CO2 (R00178, EC 4.1.1.50). Catalysed by S-adenosylmethionine decarboxylase: speD (LCW13_15080).
Step 3: S-Adenosylmethioninamine <=> 5'-Methylthioadenosine. S-Adenosylmethioninamine + Putrescine <=> 5'-Methylthioadenosine + Spermidine (R01920, EC 2.5.1.16). Catalysed by spermidine synthase: speE (LCW13_00280).
Step 4: 5'-Methylthioadenosine <=> 5-Methylthio-D-ribose. 5'-Methylthioadenosine + H2O <=> Adenine + 5-Methylthio-D-ribose (R01401, EC 3.2.2.9). Catalysed by adenosylhomocysteine nucleosidase: mtnN (LCW13_12390).
Step 5: 5-Methylthio-D-ribose <=> S-Methyl-5-thio-D-ribose 1-phosphate. ATP + 5-Methylthio-D-ribose <=> ADP + S-Methyl-5-thio-D-ribose 1-phosphate (R04143, EC 2.7.1.100). Catalysed by 5-methylthioribose kinase: mtnK (LCW13_09685).
Alternative to steps 4-5: 5'-Methylthioadenosine <=> S-Methyl-5-thio-D-ribose 1-phosphate. 5'-Methylthioadenosine + Orthophosphate <=> Adenine + S-Methyl-5-thio-D-ribose 1-phosphate (R01402, EC 2.4.2.28). Catalysed by purine-nucleoside/S-methyl-5'-thioadenosine phosphorylase / adenosine deaminase: pgeF.
Step 6: S-Methyl-5-thio-D-ribose 1-phosphate <=> S-Methyl-5-thio-D-ribulose 1-phosphate (R04420, EC 5.3.1.23). Catalysed by methylthioribose-1-phosphate isomerase: mtnA (LCW13_08860).
Step 7: S-Methyl-5-thio-D-ribulose 1-phosphate <=> 2,3-Diketo-5-methylthiopentyl-1-phosphate. S-Methyl-5-thio-D-ribulose 1-phosphate <=> 2,3-Diketo-5-methylthiopentyl-1-phosphate + H2O (R07392, EC 4.2.1.109). Catalysed by methylthioribulose-1-phosphate dehydratase: LCW13_14765.
Step 8: 2,3-Diketo-5-methylthiopentyl-1-phosphate <=> 2-Hydroxy-3-keto-5-methylthiopentenyl-1-phosphate. Reaction R07393. No gene is listed for this step.
Step 9: 2-Hydroxy-3-keto-5-methylthiopentenyl-1-phosphate <=> 1,2-Dihydroxy-5-(methylthio)pent-1-en-3-one. Reaction R07394. No gene is listed for this step.
Alternative to steps 8-9: 2,3-Diketo-5-methylthiopentyl-1-phosphate <=> 1,2-Dihydroxy-5-(methylthio)pent-1-en-3-one. 2,3-Diketo-5-methylthiopentyl-1-phosphate + H2O <=> 1,2-Dihydroxy-5-(methylthio)pent-1-en-3-one + Orthophosphate (R07395, EC 3.1.3.77). Catalysed by enolase-phosphatase E1: mtnC (LCW13_14755).
Step 10: 1,2-Dihydroxy-5-(methylthio)pent-1-en-3-one <=> 4-Methylthio-2-oxobutanoic acid. 1,2-Dihydroxy-5-(methylthio)pent-1-en-3-one + Oxygen <=> 4-Methylthio-2-oxobutanoic acid + Formate (R07364, EC 1.13.11.54). Catalysed by 1,2-dihydroxy-3-keto-5-methylthiopentene dioxygenase: LCW13_14760.
Step 11: 4-Methylthio-2-oxobutanoic acid => L-Methionine. Reaction R07396 or R12507. No gene is listed for this step.

[Reaction sequence 62 (genes listed for only part of it)]
Step 1: UDP-N-acetyl-alpha-D-glucosamine <=> UDP-3-O-(3-hydroxytetradecanoyl)-N-acetylglucosamine. (3R)-3-Hydroxytetradecanoyl-[acyl-carrier protein] + UDP-N-acetyl-alpha-D-glucosamine <=> Acyl-carrier protein + UDP-3-O-(3-hydroxytetradecanoyl)-N-acetylglucosamine (R04567, EC 2.3.1.129). Catalysed by UDP-N-acetylglucosamine acyltransferase: lpxA (LCW13_15530).
Step 2: UDP-3-O-(3-hydroxytetradecanoyl)-N-acetylglucosamine <=> UDP-3-O-(3-hydroxytetradecanoyl)-D-glucosamine. UDP-3-O-(3-hydroxytetradecanoyl)-N-acetylglucosamine + H2O <=> UDP-3-O-(3-hydroxytetradecanoyl)-D-glucosamine + Acetate (R04587, EC 3.5.1.108). Catalysed by UDP-3-O-[3-hydroxymyristoyl] N-acetylglucosamine deacetylase: lpxC (LCW13_03780).
Step 3: UDP-3-O-(3-hydroxytetradecanoyl)-D-glucosamine <=> UDP-2,3-bis(3-hydroxytetradecanoyl)glucosamine. UDP-3-O-(3-hydroxytetradecanoyl)-D-glucosamine + (3R)-3-Hydroxytetradecanoyl-[acyl-carrier protein] <=> UDP-2,3-bis(3-hydroxytetradecanoyl)glucosamine + Acyl-carrier protein (R04550, EC 2.3.1.191). Catalysed by UDP-3-O-[3-hydroxymyristoyl] glucosamine N-acyltransferase: lpxD (LCW13_15540).
Step 4: UDP-2,3-bis(3-hydroxytetradecanoyl)glucosamine <=> Lipid X. UDP-2,3-bis(3-hydroxytetradecanoyl)glucosamine + H2O <=> UMP + Lipid X (R04549, EC 3.6.1.54). Catalysed by UDP-2,3-diacylglucosamine hydrolase: LCW13_12410.
Step 5: UDP-2,3-bis(3-hydroxytetradecanoyl)glucosamine + Lipid X <=> Lipid A disaccharide. UDP-2,3-bis(3-hydroxytetradecanoyl)glucosamine + Lipid X <=> UDP + Lipid A disaccharide (R04606, EC 2.4.1.182). Catalysed by lipid-A-disaccharide synthase: lpxB (LCW13_15525).
Step 6: Lipid A disaccharide <=> 2,3,2'3'-Tetrakis(3-hydroxytetradecanoyl)-D-glucosaminyl-1,6-beta-D-glucosamine 1,4'-bisphosphate. ATP + Lipid A disaccharide <=> ADP + 2,3,2'3'-Tetrakis(3-hydroxytetradecanoyl)-D-glucosaminyl-1,6-beta-D-glucosamine 1,4'-bisphosphate (R04657, EC 2.7.1.130). Catalysed by tetraacyldisaccharide 4'-kinase: lpxK (LCW13_04505).
Step 7: 2,3,2'3'-Tetrakis(3-hydroxytetradecanoyl)-D-glucosaminyl-1,6-beta-D-glucosamine 1,4'-bisphosphate <=> 3-Deoxy-D-manno-octulosonyl-lipid IV(A). 2,3,2'3'-Tetrakis(3-hydroxytetradecanoyl)-D-glucosaminyl-1,6-beta-D-glucosamine 1,4'-bisphosphate + CMP-3-deoxy-D-manno-octulosonate <=> 3-Deoxy-D-manno-octulosonyl-lipid IV(A) + CMP (R04658, EC 2.4.99.12). Catalysed by 3-deoxy-D-manno-octulosonic-acid transferase: waaA (LCW13_00090).
Step 8: 3-Deoxy-D-manno-octulosonyl-lipid IV(A) <=> KDO2-lipid IVA. 3-Deoxy-D-manno-octulosonyl-lipid IV(A) + CMP-3-deoxy-D-manno-octulosonate <=> KDO2-lipid IVA + CMP (R05074, EC 2.4.99.13). Catalysed by 3-deoxy-D-manno-octulosonic-acid transferase: waaA.
Step 9: KDO2-lipid IVA <=> Lauroyl-KDO2-lipid IV(A). Dodecanoyl-[acyl-carrier protein] + KDO2-lipid IVA <=> Lauroyl-KDO2-lipid IV(A) + Acyl-carrier protein (R05146, EC 2.3.1.241). Catalysed by Kdo2-lipid IVA lauroyltransferase/acyltransferase: lpxL (LCW13_13050), LCW13_13140.
Step 10: Lauroyl-KDO2-lipid IV(A) <=> KDO2-lipid A. Reaction R05075. No gene is listed for this step.

[Reaction sequence 63 (genes listed for only part of it)]
Step 1: L-Aspartate <=> 4-Phospho-L-aspartate. Reaction R00480 (LCW13_15260), as in step 1 of reaction sequence 9.
Step 2: 4-Phospho-L-aspartate <=> L-Aspartate 4-semialdehyde. Reaction R02291 (asd), as in step 2 of reaction sequence 9.
Step 3: L-Aspartate 4-semialdehyde <=> L-Homoserine. Reaction R01773 (LCW13_15890), as in step 3 of reaction sequence 23. Alternatively: Reaction R01775 (LCW13_15890), as in step 3 of reaction sequence 23.
Step 4: L-Homoserine <=> O-Succinyl-L-homoserine. Succinyl-CoA + L-Homoserine <=> CoA + O-Succinyl-L-homoserine (R01777, EC 2.3.1.46). Catalysed by homoserine O-acetyltransferase/O-succinyltransferase: LCW13_00960.
Step 5: O-Succinyl-L-homoserine <=> L-Cystathionine. Reaction R03260. No gene is listed for this step.
Step 6: From the product of step 3: L-Homoserine <=> O-Phospho-L-homoserine. Reaction R01771 (LCW13_01175), as in step 4 of reaction sequence 23.
Step 7: O-Phospho-L-homoserine <=> L-Cystathionine. Reaction R13363. No gene is listed for this step.
Step 8: L-Cystathionine <=> L-Homocysteine. L-Cystathionine + H2O <=> L-Homocysteine + Ammonia + Pyruvate (R01286, EC 4.4.1.13). Catalysed by cysteine-S-conjugate beta-lyase: LCW13_16020.
Step 9: L-Homocysteine <=> L-Methionine. 5-Methyltetrahydrofolate + L-Homocysteine <=> Tetrahydrofolate + L-Methionine (R00946, EC 2.1.1.13). Catalysed by 5-methyltetrahydrofolate--homocysteine methyltransferase: metH (LCW13_09095). Alternatively: 5-Methyltetrahydropteroyltri-L-glutamate + L-Homocysteine <=> Tetrahydropteroyltri-L-glutamate + L-Methionine (R04405, EC 2.1.1.14). Catalysed by 5-methyltetrahydropteroyltriglutamate--homocysteine methyltransferase: LCW13_06645.

[Reaction sequence 64 (genes listed for only part of it)]
Step 1: Acetyl-CoA <=> Pyruvate. Reaction R01196 or R10866. No gene is listed for this step.
Step 2: Pyruvate <=> Phosphoenolpyruvate. ATP + Pyruvate + H2O <=> AMP + Phosphoenolpyruvate + Orthophosphate (R00199, EC 2.7.9.2). Catalysed by pyruvate, water dikinase: ppsA (LCW13_12450).
Step 3: Phosphoenolpyruvate <=> Oxaloacetate. Orthophosphate + Oxaloacetate <=> H2O + Phosphoenolpyruvate + CO2 (R00345, EC 4.1.1.31). Catalysed by phosphoenolpyruvate carboxylase: ppc (LCW13_04795).
Alternative to steps 2-3: Pyruvate <=> Oxaloacetate. ATP + Pyruvate + HCO3- <=> ADP + Orthophosphate + Oxaloacetate (R00344, EC 6.4.1.1). Catalysed by pyruvate carboxylase subunit A: LCW13_04305; pyruvate carboxylase subunit B: oadA (LCW13_04310).
Step 4: Oxaloacetate <=> (S)-Malate. Reaction R00342. No gene is listed for this step.
Step 5: (S)-Malate <=> Fumarate. Reaction R01082 (LCW13_09695, LCW13_12055), as in step 9 of reaction sequence 3.
Step 6: Fumarate <=> Succinate. Reaction R02164 (sdhA, LCW13_02645, sdhC, sdhD), as in step 8 of reaction sequence 3.
Step 7: Succinate <=> Succinyl-CoA. Reaction R00405 (sucD, sucC), as in step 7 of reaction sequence 3.
Step 8: Succinyl-CoA <=> 2-Oxoglutarate. Reaction R01197. No gene is listed for this step.
Step 9: 2-Oxoglutarate <=> Isocitrate. Reaction R00267 (icd), as in step 3 of reaction sequence 3.
Step 10: Isocitrate <=> cis-Aconitate. Reaction R01900 (acnA, acnB), as in step 2 of reaction sequence 3.
Step 11: cis-Aconitate <=> Citrate. Reaction R01325 (acnA, acnB), as in step 2 of reaction sequence 3.
Step 12: Citrate <=> (3S)-Citryl-CoA. Reaction R01322. No gene is listed for this step.
Step 13: (3S)-Citryl-CoA <=> Oxaloacetate + Acetyl-CoA. Reaction R00354. No gene is listed for this step.

[Reaction sequence 65 (genes listed for only part of it)]
Step 1: D-Glyceraldehyde 3-phosphate + Pyruvate <=> 1-Deoxy-D-xylulose 5-phosphate. Pyruvate + D-Glyceraldehyde 3-phosphate <=> 1-Deoxy-D-xylulose 5-phosphate + CO2 (R05636, EC 2.2.1.7). Catalysed by 1-deoxy-D-xylulose-5-phosphate synthase: dxs (LCW13_00245).
Step 2: 1-Deoxy-D-xylulose 5-phosphate <=> 2-C-Methyl-D-erythritol 4-phosphate. 2-C-Methyl-D-erythritol 4-phosphate + NADP+ <=> 1-Deoxy-D-xylulose 5-phosphate + NADPH + H+ (R05688, EC 1.1.1.267). Catalysed by 1-deoxy-D-xylulose-5-phosphate reductoisomerase: ispC (LCW13_15560).
Step 3: 2-C-Methyl-D-erythritol 4-phosphate <=> 4-(Cytidine 5'-diphospho)-2-C-methyl-D-erythritol. 2-C-Methyl-D-erythritol 4-phosphate + CTP <=> 4-(Cytidine 5'-diphospho)-2-C-methyl-D-erythritol + Diphosphate (R05633, EC 2.7.7.60). Catalysed by 2-C-methyl-D-erythritol 4-phosphate cytidylyltransferase: LCW13_13100.
Step 4: 4-(Cytidine 5'-diphospho)-2-C-methyl-D-erythritol <=> 2-Phospho-4-(cytidine 5'-diphospho)-2-C-methyl-D-erythritol. 4-(Cytidine 5'-diphospho)-2-C-methyl-D-erythritol + ATP <=> 2-Phospho-4-(cytidine 5'-diphospho)-2-C-methyl-D-erythritol + ADP (R05634, EC 2.7.1.148). Catalysed by 4-diphosphocytidyl-2-C-methyl-D-erythritol kinase: ispE (LCW13_03345).
Step 5: 2-Phospho-4-(cytidine 5'-diphospho)-2-C-methyl-D-erythritol <=> 2-C-Methyl-D-erythritol 2,4-cyclodiphosphate. 2-Phospho-4-(cytidine 5'-diphospho)-2-C-methyl-D-erythritol <=> 2-C-Methyl-D-erythritol 2,4-cyclodiphosphate + CMP (R05637, EC 4.6.1.12). Catalysed by 2-C-methyl-D-erythritol 2,4-cyclodiphosphate synthase: ispF (LCW13_13095).
Step 6: 2-C-Methyl-D-erythritol 2,4-cyclodiphosphate <=> 1-Hydroxy-2-methyl-2-butenyl 4-diphosphate. 2-C-Methyl-D-erythritol 2,4-cyclodiphosphate + 2 Reduced ferredoxin <=> 1-Hydroxy-2-methyl-2-butenyl 4-diphosphate + H2O + 2 Oxidized ferredoxin (R08689, EC 1.17.7.1). Catalysed by (E)-4-hydroxy-3-methylbut-2-enyl-diphosphate synthase: ispG (LCW13_14495). Alternatively: 1-Hydroxy-2-methyl-2-butenyl 4-diphosphate + H2O + Oxidized flavodoxin <=> 2-C-Methyl-D-erythritol 2,4-cyclodiphosphate + Reduced flavodoxin (R10859, EC 1.17.7.3). Catalysed by (E)-4-hydroxy-3-methylbut-2-enyl-diphosphate synthase: ispG.
Step 7: 1-Hydroxy-2-methyl-2-butenyl 4-diphosphate <=> Isopentenyl diphosphate. 1-Hydroxy-2-methyl-2-butenyl 4-diphosphate + 2 Reduced ferredoxin + 2 H+ <=> Isopentenyl diphosphate + 2 Oxidized ferredoxin + H2O (R05884, EC 1.17.7.4). Catalysed by 4-hydroxy-3-methylbut-2-en-1-yl diphosphate reductase: ispH (LCW13_16280).
Step 8: Isopentenyl diphosphate <=> Dimethylallyl diphosphate. Reaction R01123. No gene is listed for this step.

[Reaction sequence 66 (genes listed for only part of it)]
Step 1: Malonyl-[acyl-carrier protein] <=> Malonyl-[acp] methyl ester. S-Adenosyl-L-methionine + Malonyl-[acyl-carrier protein] <=> S-Adenosyl-L-homocysteine + Malonyl-[acp] methyl ester (R09543, EC 2.1.1.197). Catalysed by malonyl-CoA O-methyltransferase: LCW13_04070.
Step 2: Malonyl-[acp] methyl ester <=> 3-Ketoglutaryl-[acp] methyl ester. Malonyl-[acp] methyl ester + Malonyl-[acyl-carrier protein] <=> 3-Ketoglutaryl-[acp] methyl ester + CO2 + Acyl-carrier protein (R10115, EC 2.3.1.179, 2.3.1.41). Catalysed by 3-oxoacyl-[acyl-carrier-protein] synthase I: LCW13_13500, fabB; 3-oxoacyl-[acyl-carrier-protein] synthase II: fabF, LCW13_13515.
Step 3: 3-Ketoglutaryl-[acp] methyl ester <=> 3-Hydroxyglutaryl-[acp] methyl ester. 3-Ketoglutaryl-[acp] methyl ester + NADPH + H+ <=> 3-Hydroxyglutaryl-[acp] methyl ester + NADP+ (R10116, EC 1.1.1.100). Catalysed by 3-oxoacyl-[acyl-carrier protein] reductase: LCW13_01215, LCW13_04320, fabG, LCW13_10350, LCW13_13345.
Step 4: 3-Hydroxyglutaryl-[acp] methyl ester <=> Enoylglutaryl-[acp] methyl ester. 3-Hydroxyglutaryl-[acp] methyl ester <=> Enoylglutaryl-[acp] methyl ester + H2O (R10117, EC 4.2.1.59). Catalysed by 3-hydroxyacyl-[acyl-carrier-protein] dehydratase: fabZ.
Step 5: Enoylglutaryl-[acp] methyl ester <=> Glutaryl-[acp] methyl ester. Reaction R10118. No gene is listed for this step.
Step 6: Glutaryl-[acp] methyl ester <=> 3-Ketopimeloyl-[acp] methyl ester. Glutaryl-[acp] methyl ester + Malonyl-[acyl-carrier protein] <=> 3-Ketopimeloyl-[acp] methyl ester + CO2 + Acyl-carrier protein (R10119, EC 2.3.1.179, 2.3.1.41). Catalysed by 3-oxoacyl-[acyl-carrier-protein] synthase I: LCW13_13500, fabB; 3-oxoacyl-[acyl-carrier-protein] synthase II: fabF, LCW13_13515.
Step 7: 3-Ketopimeloyl-[acp] methyl ester <=> 3-Hydroxypimeloyl-[acp] methyl ester. 3-Ketopimeloyl-[acp] methyl ester + NADPH + H+ <=> 3-Hydroxypimeloyl-[acp] methyl ester + NADP+ (R10120, EC 1.1.1.100). Catalysed by 3-oxoacyl-[acyl-carrier protein] reductase: LCW13_01215, LCW13_04320, fabG, LCW13_10350, LCW13_13345.
Step 8: 3-Hydroxypimeloyl-[acp] methyl ester <=> Enoylpimeloyl-[acp] methyl ester. 3-Hydroxypimeloyl-[acp] methyl ester <=> Enoylpimeloyl-[acp] methyl ester + H2O (R10121, EC 4.2.1.59). Catalysed by 3-hydroxyacyl-[acyl-carrier-protein] dehydratase: fabZ.
Step 9: Enoylpimeloyl-[acp] methyl ester <=> Pimeloyl-[acyl-carrier protein] methyl ester. Reaction R10122. No gene is listed for this step.
Step 10: Pimeloyl-[acyl-carrier protein] methyl ester <=> Pimeloyl-[acyl-carrier protein]. Pimeloyl-[acyl-carrier protein] methyl ester + H2O <=> Pimeloyl-[acyl-carrier protein] + Methanol (R09725, EC 3.1.1.85). Catalysed by pimeloyl-[acyl-carrier protein] methyl ester esterase: LCW13_04075.

[Reaction sequence 67 (genes listed for only part of it)]
Step 1: GTP <=> Formamidopyrimidine nucleoside triphosphate. Reaction R00428 (folE, folE2), as in step 1 of reaction sequence 4.
Step 2: Formamidopyrimidine nucleoside triphosphate <=> 2,5-Diaminopyrimidine nucleoside triphosphate. Reaction R05046 (folE, folE2), as in step 2 of reaction sequence 4.
Step 3: 2,5-Diaminopyrimidine nucleoside triphosphate <=> 2,5-Diamino-6-(5'-triphosphoryl-3',4'-trihydroxy-2'-oxopentyl)-amino-4-oxopyrimidine. Reaction R05048 (folE, folE2), as in step 3 of reaction sequence 4.
Step 4: 2,5-Diamino-6-(5'-triphosphoryl-3',4'-trihydroxy-2'-oxopentyl)-amino-4-oxopyrimidine <=> 7,8-Dihydroneopterin 3'-triphosphate. Reaction R04639 (folE, folE2), as in step 4 of reaction sequence 4.
Step 5: 7,8-Dihydroneopterin 3'-triphosphate <=> 6-Carboxy-5,6,7,8-tetrahydropterin. Reaction R09959. No gene is listed for this step.
Step 6: 6-Carboxy-5,6,7,8-tetrahydropterin <=> 7-Carboxy-7-carbaguanine. 6-Carboxy-5,6,7,8-tetrahydropterin <=> 7-Carboxy-7-carbaguanine + Ammonia (R10002, EC 4.3.99.3). Catalysed by 7-carboxy-7-deazaguanine synthase: queE (LCW13_12300).
Step 7: 7-Carboxy-7-carbaguanine <=> 7-Cyano-7-carbaguanine. 2 ATP + Ammonia + 7-Carboxy-7-carbaguanine <=> 2 AMP + 2 Diphosphate + 7-Cyano-7-carbaguanine (R09978, EC 6.3.4.20). Catalysed by 7-cyano-7-deazaguanine synthase: queC (LCW13_12295).
Step 8: 7-Cyano-7-carbaguanine <=> 7-Aminomethyl-7-carbaguanine. 7-Aminomethyl-7-carbaguanine + 2 NADP+ <=> 7-Cyano-7-carbaguanine + 2 NADPH + 2 H+ (R07605, EC 1.7.1.13). Catalysed by 7-cyano-7-deazaguanine reductase: queF (LCW13_13885).

[Reaction sequence 68]
Step 1: L-Glutamine <=> Carbamoyl phosphate. 2 ATP + L-Glutamine + HCO3- + H2O <=> 2 ADP + Orthophosphate + L-Glutamate + Carbamoyl phosphate (R00575, EC 6.3.5.5). Catalysed by carbamoyl-phosphate synthase large subunit: carB (LCW13_00785); carbamoyl-phosphate synthase small subunit: carA (LCW13_00780).
Step 2: Carbamoyl phosphate <=> N-Carbamoyl-L-aspartate. Carbamoyl phosphate + L-Aspartate <=> Orthophosphate + N-Carbamoyl-L-aspartate (R01397, EC 2.1.3.2). Catalysed by aspartate carbamoyltransferase catalytic subunit: LCW13_00215.
Step 3: N-Carbamoyl-L-aspartate <=> (S)-Dihydroorotate. (S)-Dihydroorotate + H2O <=> N-Carbamoyl-L-aspartate (R01993, EC 3.5.2.3). Catalysed by dihydroorotase: LCW13_00220, LCW13_09030.
Step 4: (S)-Dihydroorotate <=> Orotate. (S)-Dihydroorotate + Quinone <=> Orotate + Hydroquinone (R01868, EC 1.3.5.2). Catalysed by dihydroorotate dehydrogenase: LCW13_13990.
Step 5: Orotate + 5-Phospho-alpha-D-ribose 1-diphosphate <=> Orotidine 5'-phosphate. Orotidine 5'-phosphate + Diphosphate <=> Orotate + 5-Phospho-alpha-D-ribose 1-diphosphate (R01870, EC 2.4.2.10). Catalysed by orotate phosphoribosyltransferase: pyrE (LCW13_16955).
Step 6: Orotidine 5'-phosphate <=> UMP. Orotidine 5'-phosphate <=> UMP + CO2 (R00965, EC 4.1.1.23). Catalysed by orotidine-5'-phosphate decarboxylase: pyrF (LCW13_03975).

[Reaction sequence 69 (genes listed for only part of it)]
Step 1: L-Glutamate <=> N-Acetyl-L-glutamate. Acetyl-CoA + L-Glutamate <=> CoA + N-Acetyl-L-glutamate (R00259, EC 2.3.1.1). Catalysed by glutamate N-acetyltransferase / amino-acid N-acetyltransferase: argJ (LCW13_03800); amino-acid N-acetyltransferase: argA (LCW13_02040); N-acetylglutamate synthase: LCW13_15200.
Step 2: N-Acetyl-L-glutamate <=> N-Acetyl-L-glutamate 5-phosphate. ATP + N-Acetyl-L-glutamate <=> ADP + N-Acetyl-L-glutamate 5-phosphate (R02649, EC 2.7.2.8). Catalysed by acetylglutamate kinase: argB (LCW13_15735).
Step 3: N-Acetyl-L-glutamate 5-phosphate <=> N-Acetyl-L-glutamate 5-semialdehyde. N-Acetyl-L-glutamate 5-semialdehyde + Orthophosphate + NADP+ <=> N-Acetyl-L-glutamate 5-phosphate + NADPH + H+ (R03443, EC 1.2.1.38). Catalysed by N-acetyl-gamma-glutamyl-phosphate reductase: argC (LCW13_17290).
Step 4: N-Acetyl-L-glutamate 5-semialdehyde <=> N-Acetylornithine. Reaction R02283. No gene is listed for this step.
Step 5: N-Acetylornithine + Carbamoyl phosphate <=> N-Acetyl-L-citrulline. Reaction R07245. No gene is listed for this step.
Step 6: N-Acetyl-L-citrulline <=> L-Citrulline. N-Acetyl-L-citrulline + H2O <=> Acetate + L-Citrulline (R09107, EC 3.5.1.16). Catalysed by acetylornithine deacetylase: argE (LCW13_12220).
Step 7: L-Citrulline + L-Aspartate <=> N-(L-Arginino)succinate. Reaction R01954 (LCW13_12740), as in step 2 of reaction sequence 54.
Step 8: N-(L-Arginino)succinate <=> L-Arginine + Fumarate. Reaction R01086 (argH), as in step 3 of reaction sequence 54.

[Reaction sequence 70 (genes listed for only part of it)]
Step 1: Sulfur-carrier protein <=> Adenylyl-[sulfur-carrier protein]. Reaction R07459. No gene is listed for this step.
Step 2: Adenylyl-[sulfur-carrier protein] <=> Thiocarboxy-[sulfur-carrier protein]. Reaction R07461. No gene is listed for this step.
Step 3: New starting compound: Glycine <=> Iminoglycine. Glycine + Oxygen <=> Iminoglycine + Hydrogen peroxide (R07463, EC 1.4.3.19). Catalysed by glycine oxidase: thiO (LCW13_12680), thiO (LCW13_16195).
Step 4: 1-Deoxy-D-xylulose 5-phosphate + Iminoglycine + Thiocarboxy-[sulfur-carrier protein] <=> 2-[(2R,5Z)-2-Carboxy-4-methylthiazol-5(2H)-ylidene]ethyl phosphate. 1-Deoxy-D-xylulose 5-phosphate + Iminoglycine + Thiocarboxy-[sulfur-carrier protein] <=> 2-[(2R,5Z)-2-Carboxy-4-methylthiazol-5(2H)-ylidene]ethyl phosphate + Sulfur-carrier protein + 2 H2O (R10247, EC 2.8.1.10). Catalysed by thiazole synthase: LCW13_00505.
Step 5: 2-[(2R,5Z)-2-Carboxy-4-methylthiazol-5(2H)-ylidene]ethyl phosphate <=> 2-(2-Carboxy-4-methylthiazol-5-yl)ethyl phosphate. Reaction R09977. No gene is listed for this step.
Step 6: New starting compound: Aminoimidazole ribotide <=> 4-Amino-2-methyl-5-(phosphooxymethyl)pyrimidine. Aminoimidazole ribotide + S-Adenosyl-L-methionine <=> 4-Amino-2-methyl-5-(phosphooxymethyl)pyrimidine + 5'-Deoxyadenosine + L-Methionine + Formate + CO (R03472, EC 4.1.99.17). Catalysed by phosphomethylpyrimidine synthase: thiC (LCW13_13165).
Step 7: 4-Amino-2-methyl-5-(phosphooxymethyl)pyrimidine <=> 4-Amino-5-hydroxymethyl-2-methylpyrimidine diphosphate. Reaction R04509 (thiD, LCW13_17305), as in step 3 of reaction sequence 46.
Step 8: 4-Amino-5-hydroxymethyl-2-methylpyrimidine diphosphate + 2-(2-Carboxy-4-methylthiazol-5-yl)ethyl phosphate <=> Thiamin monophosphate. 4-Amino-5-hydroxymethyl-2-methylpyrimidine diphosphate + 2-(2-Carboxy-4-methylthiazol-5-yl)ethyl phosphate <=> Thiamin monophosphate + Diphosphate + CO2 (R10712, EC 2.5.1.3). Catalysed by thiamine-phosphate pyrophosphorylase: thiE.
Step 9: Thiamin monophosphate <=> Thiamin diphosphate. ATP + Thiamin monophosphate <=> ADP + Thiamin diphosphate (R00617, EC 2.7.4.16). Catalysed by thiamine-monophosphate kinase: thiL (LCW13_12900).

[Reaction sequence 71 (genes listed for only part of it)]
Step 1: L-Glutamate <=> N-Acetyl-L-glutamate. Reaction R00259 (argJ, argA, LCW13_15200), as in step 1 of reaction sequence 69.
Step 2: N-Acetyl-L-glutamate <=> N-Acetyl-L-glutamate 5-phosphate. Reaction R02649 (argB), as in step 2 of reaction sequence 69.
Step 3: N-Acetyl-L-glutamate 5-phosphate <=> N-Acetyl-L-glutamate 5-semialdehyde. Reaction R03443 (argC), as in step 3 of reaction sequence 69.
Step 4: N-Acetyl-L-glutamate 5-semialdehyde <=> N-Acetylornithine. Reaction R02283. No gene is listed for this step.

The pathway described above: Metabolic pathways - Cobetia amphilecti
KEGG pathway camh01100
